Sphingolipid metabolism - Pseudomonas aeruginosa PAO1
KEGG pathway pae00600
Organism: Pseudomonas aeruginosa PAO1 (Prokaryotes > Bacteria > other Gammaproteobacteria > Pseudomonas)
Projected from a reference pathway through KEGG orthologs, so not all of it need apply to this organism.
Class: Metabolism > Lipid metabolism

Reactions:
* N-Acylsphingosine => Sphingosine. N-Acylsphingosine + H2O <=> Fatty acid + Sphingosine (R01494, EC 3.5.1.23). Catalysed by neutral ceramidase: PA0845.
* Dihydroceramide => Sphinganine. Dihydroceramide + H2O <=> Fatty acid + Sphinganine (R06518, EC 3.5.1.23). Catalysed by neutral ceramidase: PA0845.
* Phytoceramide => Phytosphingosine. Phytoceramide + H2O <=> Fatty acid + Phytosphingosine (R06528, EC 3.5.1.23). Catalysed by neutral ceramidase: PA0845.
